SRR9275499.asm1 (Gibbons-Lab/2021_microbiome_course_data): Carbohydrate Metabolism
Organism: an organism or community that the file does not name
3 reactions and 1 gene.
The model file names no subsystems; reactions are grouped by the subsystem or pathway that their identifiers have in BiGG, VMH, KEGG or MetaCyc, so a group may be only a fragment of its pathway.

reaction | equation | compartment | EC | gene rule | PMID
Alpha-D-Glucose 1-epimerase | D-Glucose <=> Beta-D-Glucose | cytosol | - | - | -
ATP D-glucose 6-phosphotransferase | ATP + Beta-D-Glucose => ADP + Beta D glucose 6 phosphate + H+ | cytosol | - | k141_98_266 | -
Hexokinase (D-glucose:ATP) | ATP + D-Glucose => ADP + D-Glucose 6-phosphate + H+ | cytosol | - | k141_98_266 | -